One subsystem of bin_50_metaspades (gzampieri/coco_paper), a genome-scale metabolic model of an organism or community that the file does not name: 68 reactions and 1 gene.
The model file names no subsystems; reactions are grouped by the subsystem or pathway that their identifiers have in BiGG, VMH, KEGG or MetaCyc, so a group may be only a fragment of its pathway.

- 4-Hydroxy-benzyl alcohol [extracellular space] <=> 4-Hydroxy-benzyl alcohol [periplasm]. 4-hydroxy-benzyl alcohol transport via diffusion (extracellular to periplasm), encoded by bin_50_metaspades__18_12.
- Acetate [extracellular space] <=> Acetate [periplasm]. Acetate transport via diffusion (extracellular to periplasm), encoded by bin_50_metaspades__18_12.
- L-Alanine [extracellular space] <=> L-Alanine [periplasm]. L-alanine transport via diffusion (extracellular to periplasm), no gene assigned.
- N-Acetyl-D-glucosamine(anhydrous)N-Acetylmuramic acid [extracellular space] <=> N-Acetyl-D-glucosamine(anhydrous)N-Acetylmuramic acid [periplasm]. GlcNAc-anhMurNAc transport via diffusion (extracellular to periplasm), no gene assigned.
- L-Arginine [extracellular space] <=> L-Arginine [periplasm]. L-arginine transport via diffusion (extracellular to periplasm), no gene assigned.
- Arsenite [extracellular space] <=> Arsenite [periplasm]. Arsenite transport via diffusion (extracellular to periplasm), no gene assigned.
- L-Aspartate [extracellular space] <=> L-Aspartate [periplasm]. L-aspartate transport via diffusion (extracellular to periplasm), no gene assigned.
- Butyrate (n-C4:0) [extracellular space] <=> Butyrate (n-C4:0) [periplasm]. Butyrate transport via diffusion (extracellular to periplasm), encoded by bin_50_metaspades__18_12.
- Calcium [extracellular space] <=> Calcium [periplasm]. Calcium (Ca+2) transport via diffusion (extracellular to periplasm) (EC 3.6.3.8), encoded by bin_50_metaspades__18_12.
- Cadmium [extracellular space] <=> Cadmium [periplasm]. Cadmium (Cd+2) transport via diffusion (extracellular to periplasm), encoded by bin_50_metaspades__18_12.
- Cys-Gly [extracellular space] <=> Cys-Gly [periplasm]. L-Cysteinylglycine transport via diffusion (extracellular to periplasm), no gene assigned.
- Chloride [extracellular space] <=> Chloride [periplasm]. Chloride (Cl-1) transport via diffusion (extracellular to periplasm), encoded by bin_50_metaspades__18_12.
- CO2 [extracellular space] <=> CO2 [periplasm]. CO2 transport via diffusion (extracellular to periplasm), encoded by bin_50_metaspades__18_12.
- Co2+ [extracellular space] <=> Co2+ [periplasm]. Cobalt (Co+2) transport via diffusion (extracellular to periplasm), encoded by bin_50_metaspades__18_12.
- L-Carnitine [extracellular space] <=> L-Carnitine [periplasm]. L-carnitine transport via diffusion (extracellular to periplasm), no gene assigned.
- Cu2+ [extracellular space] <=> Cu2+ [periplasm]. Copper (Cu+2) transport via diffusion (extracellular to periplasm), encoded by bin_50_metaspades__18_12.
- Ethanol [extracellular space] <=> Ethanol [periplasm]. Ethanol transport via diffusion (extracellular to periplasm), encoded by bin_50_metaspades__18_12.
- Fe2+ [extracellular space] <=> Fe2+ [periplasm]. Iron (II) transport via diffusion (extracellular to periplasm), encoded by bin_50_metaspades__18_12.
- Fe3+ [extracellular space] <=> Fe3+ [periplasm]. Iron (III) transport via diffusion (extracellular to periplasm), encoded by bin_50_metaspades__18_12.
- Formate [extracellular space] <=> Formate [periplasm]. Formate transport via diffusion (extracellular to periplasm), encoded by bin_50_metaspades__18_12.
- Sn-Glycero-3-phosphocholine [extracellular space] <=> Sn-Glycero-3-phosphocholine [periplasm]. Glycero-3-phosphocholine transport via diffusion (extracellular to periplasm), no gene assigned.
- D-Galacturonate [extracellular space] <=> D-Galacturonate [periplasm]. D-galacturonate transport via diffusion (extracellular to periplasm), encoded by bin_50_metaspades__18_12.
- D-Glucuronate [extracellular space] <=> D-Glucuronate [periplasm]. D-glucuronat transport via diffusion (extracellular to periplasm), encoded by bin_50_metaspades__18_12.
- L-Glutamine [extracellular space] <=> L-Glutamine [periplasm]. L-glutamine transport via diffusion (extracellular to periplasm), no gene assigned.
- Glycerol 3-phosphate [extracellular space] <=> Glycerol 3-phosphate [periplasm]. Glycerol-3-phosphate transport via diffusion (extracellular to periplasm), no gene assigned.
- Glycerol [extracellular space] <=> Glycerol [periplasm]. Glycerol transport via diffusion (extracellular to periplasm), encoded by bin_50_metaspades__18_12.
- Glycine [extracellular space] <=> Glycine [periplasm]. Glycine transport via diffusion (extracellular to periplasm), no gene assigned.
- Hydrogen peroxide [extracellular space] <=> Hydrogen peroxide [periplasm]. Hydrogen peroxide transport via diffusion (external), no gene assigned.
- H2O [extracellular space] <=> H2O [periplasm]. H2O transport via diffusion (extracellular to periplasm), encoded by bin_50_metaspades__18_12 (can also be spontaneous).
- H2 [extracellular space] <=> H2 [periplasm]. Hydrogen transport via diffusion (extracellular to periplasm), encoded by bin_50_metaspades__18_12.
- L-Histidine [extracellular space] <=> L-Histidine [periplasm]. L-histidine transport via diffusion (extracellular to periplasm), no gene assigned.
- H+ [extracellular space] <=> H+ [periplasm]. Proton transport via diffusion (extracellular to periplasm), encoded by bin_50_metaspades__18_12.
- Hypoxanthine [extracellular space] <=> Hypoxanthine [periplasm]. Hypoxanthine transport via diffusion (extracellular to periplasm), encoded by bin_50_metaspades__18_12.
- L-Isoleucine [extracellular space] <=> L-Isoleucine [periplasm]. L-isoleucine transport via diffusion (extracellular to periplasm), encoded by bin_50_metaspades__18_12.
- Indole [extracellular space] <=> Indole [periplasm]. Indole transport via diffusion (extracellular to periplasm), no gene assigned.
- Potassium [extracellular space] <=> Potassium [periplasm]. Potassium transport via diffusion (extracellular to periplasm), encoded by bin_50_metaspades__18_12.
- L-Leucine [extracellular space] <=> L-Leucine [periplasm]. L-leucine transport via diffusion (extracellular to periplasm), encoded by bin_50_metaspades__18_12.
- L-Lysine [extracellular space] <=> L-Lysine [periplasm]. L-lysine transport via diffusion (extracellular to periplasm), encoded by bin_50_metaspades__18_12.
- Methanol [extracellular space] <=> Methanol [periplasm]. Methanol transport via diffusion (extracellular to periplasm), encoded by bin_50_metaspades__18_12.
- Magnesium [extracellular space] <=> Magnesium [periplasm]. Magnesium (Mg+2) transport via diffusion (extracellular to periplasm), encoded by bin_50_metaspades__18_12.
- Mn2+ [extracellular space] <=> Mn2+ [periplasm]. Manganese (Mn+2) transport via diffusion (extracellular to periplasm), encoded by bin_50_metaspades__18_12.
- Molybdate [extracellular space] <=> Molybdate [periplasm]. Molybdate transport via diffusion (extracellular to periplasm), encoded by bin_50_metaspades__18_12.
- Methanesulfonate [extracellular space] <=> Methanesulfonate [periplasm]. Methanesulfonate transport via diffusion (extracellular to periplasm), encoded by bin_50_metaspades__18_12.
- Nitrous oxide [extracellular space] <=> Nitrous oxide [periplasm]. Nitrious oxide transport via diffusion (extracellular to periplasm), no gene assigned.
- Sodium [extracellular space] <=> Sodium [periplasm]. Sodium transport via diffusion (extracellular to periplasm), encoded by bin_50_metaspades__18_12.
- Ammonium [extracellular space] <=> Ammonium [periplasm]. Ammonia transport via diffusion (extracellular to periplasm), encoded by bin_50_metaspades__18_12 (can also be spontaneous).
- Nickel [extracellular space] <=> Nickel [periplasm]. Nickel transport via diffusion (extracellular to periplasm), encoded by bin_50_metaspades__18_12.
- Nitrite [extracellular space] <=> Nitrite [periplasm]. Nitrite transport via diffusion (extracellular to periplasm), encoded by bin_50_metaspades__18_12.
- Nitrate [extracellular space] <=> Nitrate [periplasm]. Nitrate transport via diffusion (extracellular to periplasm), encoded by bin_50_metaspades__18_12.
- Ornithine [extracellular space] <=> Ornithine [periplasm]. Ornithine transport via diffusion (extracellular to periplasm), no gene assigned.
- Phenethylamine [extracellular space] <=> Phenethylamine [periplasm]. Phenethylamine transport via diffusion (extracellular to periplasm), no gene assigned.
- Phosphate [extracellular space] <=> Phosphate [periplasm]. Phosphate transport via diffusion (extracellular to periplasm), encoded by bin_50_metaspades__18_12.
- Propionate (n-C3:0) [extracellular space] <=> Propionate (n-C3:0) [periplasm]. Propionate transport via diffusion, encoded by bin_50_metaspades__18_12.
- L-Proline [extracellular space] <=> L-Proline [periplasm]. L-proline transport via diffusion (extracellular to periplasm), no gene assigned.
- Putrescine [extracellular space] <=> Putrescine [periplasm]. Putrescine transport via diffusion (extracellular to periplasm), no gene assigned.
- Pyruvate [extracellular space] <=> Pyruvate [periplasm]. Pyruvate transport via diffusion (extracellular to periplasm), encoded by bin_50_metaspades__18_12.
- D-Ribose [extracellular space] <=> D-Ribose [periplasm]. Ribose transport via diffusion (extracellular to periplasm), no gene assigned.
- Sulfite [extracellular space] <=> Sulfite [periplasm]. Sulfite transport via diffusion (extracellular to periplasm), encoded by bin_50_metaspades__18_12.
- Sulfate [extracellular space] <=> Sulfate [periplasm]. Sulfate transport via diffusion (extracellular to periplasm), encoded by bin_50_metaspades__18_12.
- Spermidine [extracellular space] <=> Spermidine [periplasm]. Spermidine transport via diffusion (extracellular to periplasm), no gene assigned.
- Sucrose [extracellular space] <=> Sucrose [periplasm]. Sucrose transport transport via diffusion (extracellular to periplasm), no gene assigned.
- Taurine [extracellular space] <=> Taurine [periplasm]. Taurine transport via diffusion (extracellular to periplasm), encoded by bin_50_metaspades__18_12.
- Thiosulfate [extracellular space] <=> Thiosulfate [periplasm]. Thiosulfate transport via diffusion (extracellular to periplasm), encoded by bin_50_metaspades__18_12.
- Uracil [extracellular space] <=> Uracil [periplasm]. Uracil transport via diffusion (extracellular to periplasm), no gene assigned.
- L-Valine [extracellular space] <=> L-Valine [periplasm]. L-valine transport via diffusion (extracellular to periplasm), encoded by bin_50_metaspades__18_12.
- D-Xylose [extracellular space] <=> D-Xylose [periplasm]. D-xylose transport via diffusion (extracellular to periplasm), no gene assigned.
- L-Xylulose [extracellular space] <=> L-Xylulose [periplasm]. L-xylulose transport via diffusion (extracellular to periplasm), no gene assigned.
- Zinc [extracellular space] <=> Zinc [periplasm]. Zinc (Zn+2) transport via diffusion (extracellular to periplasm), encoded by bin_50_metaspades__18_12.

Subsystem: Transport, Outer Membrane Porin